A KEGG organism pathway
Organism: Archaeoglobus fulgidus DSM 4304 (Prokaryotes > Archaea > Methanobacteriota > Archaeoglobus)
Genes are placed on KEGG's reference pathway by orthology. The organism may not use every step.

## Reactions
- L-Glutamate => L-Glutamine. ATP + L-Glutamate + Ammonia <=> ADP + Orthophosphate + L-Glutamine (R00253, EC 6.3.1.2). Catalysed by glutamine synthetase: AF_0949.
- L-Glutamine => Ammonia + L-Glutamate. L-Glutamine + H2O <=> L-Glutamate + Ammonia (R00256, EC 3.5.1.2, 6.3.5.5). Catalysed by carbamoyl-phosphate synthase large subunit: AF_1274; carbamoyl-phosphate synthase small subunit: AF_1273; phosphoribosylformylglycinamidine synthase subunit PurQ / glutaminase: AF_1260.
- L-Glutamine => Carbamoyl phosphate. 2 ATP + L-Glutamine + HCO3- + H2O <=> 2 ADP + Orthophosphate + L-Glutamate + Carbamoyl phosphate (R00575, EC 6.3.5.5). Catalysed by carbamoyl-phosphate synthase large subunit: AF_1274; carbamoyl-phosphate synthase small subunit: AF_1273.
- L-Glutamine => 5-Phosphoribosylamine. 5-Phosphoribosylamine + Diphosphate + L-Glutamate <=> L-Glutamine + 5-Phospho-alpha-D-ribose 1-diphosphate + H2O (R01072, EC 2.4.2.14). Catalysed by amidophosphoribosyltransferase: AF_0873.
- Pyruvate => L-Alanine. L-Alanine + NAD+ + H2O <=> Pyruvate + Ammonia + NADH + H+ (R00396, EC 1.4.1.1). Catalysed by alanine dehydrogenase: AF_1665.
- L-Aspartate <=> Oxaloacetate. L-Aspartate + 2-Oxoglutarate <=> Oxaloacetate + L-Glutamate (R00355, EC 2.6.1.1). Catalysed by aspartate aminotransferase: AF_2129, AF_2366.
- L-Aspartate <=> L-Asparagine. ATP + L-Aspartate + L-Glutamine + H2O <=> AMP + Diphosphate + L-Asparagine + L-Glutamate (R00578, EC 6.3.5.4). Catalysed by asparagine synthase (glutamine-hydrolysing): AF_1439.
- L-Aspartate => N6-(1,2-Dicarboxyethyl)-AMP. GTP + IMP + L-Aspartate <=> GDP + Orthophosphate + N6-(1,2-Dicarboxyethyl)-AMP (R01135, EC 6.3.4.4). Catalysed by adenylosuccinate synthase: AF_0841.
- N6-(1,2-Dicarboxyethyl)-AMP => Fumarate. N6-(1,2-Dicarboxyethyl)-AMP <=> Fumarate + AMP (R01083, EC 4.3.2.2). Catalysed by adenylosuccinate lyase: AF_2242.
- L-Aspartate => N-Carbamoyl-L-aspartate. Carbamoyl phosphate + L-Aspartate <=> Orthophosphate + N-Carbamoyl-L-aspartate (R01397, EC 2.1.3.2). Catalysed by aspartate carbamoyltransferase catalytic subunit: AF_0106; aspartate carbamoyltransferase regulatory subunit: AF_0107.
- L-Aspartate => N-(L-Arginino)succinate. ATP + L-Citrulline + L-Aspartate <=> AMP + Diphosphate + N-(L-Arginino)succinate (R01954, EC 6.3.4.5). Catalysed by argininosuccinate synthase: AF_2252.
- N-(L-Arginino)succinate => Fumarate. N-(L-Arginino)succinate <=> Fumarate + L-Arginine (R01086, EC 4.3.2.1). Catalysed by argininosuccinate lyase: AF_0883.

The pathway described above: Alanine, aspartate and glutamate metabolism - Archaeoglobus fulgidus DSM 4304
KEGG pathway afu00250
Class: Metabolism > Amino acid metabolism
